One subsystem of 1496.5993.PATRIC.KEGGprot.bhi (csbl/cdifficile_diet_interactions), a genome-scale metabolic model of an organism or community that the file does not name: 3 reactions and 3 genes.
The model file names no subsystems; reactions are grouped by the subsystem or pathway that their identifiers have in BiGG, VMH, KEGG or MetaCyc, so a group may be only a fragment of its pathway.
Identifiers like mgy:MGMSRv2__3679 are KEGG genes, often of other species, which seem to stand in for this genome's matching genes.

reaction | equation | compartment | EC | gene rule | PMID
5-fluoromuconolactone lactonohydrolase | 5-Fluoromuconolactone + H2O ⇌ F- + 2 H+ + Maleylacetate | cytosol | 3.1.1.45 | mgy:MGMSRv2__3679 or pla:Plav_2252 | -
4-fluoromuconolactone lactonohydrolase | 4-Fluoromuconolactone + H2O ⇌ 2 H+ + F- + Maleylacetate | cytosol | 3.1.1.45 | mgy:MGMSRv2__3679 or pla:Plav_2252 | -
4-fluoromuconolactone lyase (decyclizing) | 4-Fluoromuconolactone → 3-Fluoro-cis,cis-muconate + H+ | cytosol | 5.5.1.1 | bkw:BkAM31D_16425 | -

Genes: mgy:MGMSRv2__3679, pla:Plav_2252, bkw:BkAM31D_16425

Subsystem: Fluorobenzoate degradation